One subsystem of GCA_003086375-draft (mjrimon/Sulfolobus-panGEM), a genome-scale metabolic model of an organism or community that the file does not name: 7 reactions and 2 genes.

- 2-Oxoglutarate + L-Aspartate <=> L-Glutamate + Oxaloacetate in the cytosol. L-Aspartate:2-oxoglutarate aminotransferase (EC 2.6.1.1), encoded by PVU69375.1 or PVU70880.1.
- 2-Oxoglutarate + L-Phenylalanine <=> L-Glutamate + Phenylpyruvate in the cytosol. L-Phenylalanine:2-oxoglutarate aminotransferase (EC 2.6.1.1, 2.6.1.57, 2.6.1.27), encoded by PVU69375.1 or PVU70880.1.
- 2-Oxoglutarate + L-Tyrosine <=> L-Glutamate + p-hydroxyphenylpyruvate in the cytosol. L-Tyrosine:2-oxoglutarate aminotransferase (EC 2.6.1.57), encoded by PVU69375.1 or PVU70880.1.
- 2-Oxoglutarate + L-Cysteine <=> L-Glutamate + Mercaptopyruvate in the cytosol. L-Cysteine:2-oxoglutarate aminotransferase (EC 2.6.1.1), encoded by PVU69375.1 or PVU70880.1.
- 2-Oxoglutarate + L-Cysteate <=> L-Glutamate + 3-Sulfopyruvate in the cytosol. L-Cysteate:2-oxoglutarate aminotransferase (EC 2.6.1.1), encoded by PVU69375.1 or PVU70880.1.
- 2-Oxoglutarate + 3-Sulfinoalanine <=> L-Glutamate + 3-Sulfinopyruvate in the cytosol. 3-Sulfino-L-alanine:2-oxoglutarate aminotransferase (EC 2.6.1.1), encoded by PVU69375.1 or PVU70880.1.
- 2-Oxoglutarate + (2S,4R)-2-amino-4-hydroxypentanedioate <=> L-Glutamate + (2R)-2-hydroxy-4-oxopentanedioate in the cytosol. L-erythro-4-Hydroxyglutamate:2-oxoglutarate aminotransferase (EC 2.6.1.1), encoded by PVU69375.1 or PVU70880.1.

Subsystem: coenzyme M biosynthesis II